NAD and NADP cofactor biosynthesis global in Neisseria gonorrhoeae FA 1090
Subsystem of Neisseria_gonorrhoeae_FA_1090_SEED_model (yw595/SEED), a genome-scale metabolic model of Neisseria gonorrhoeae FA 1090. It holds 8 reactions and 8 genes.

1. L-aspartate oxidase (rxn00338), EC 1.4.3.16
   O2 + L-Aspartate -> H2O2 + H+ + Iminoaspartate  (cytosol)
   Genes: peg.1646

2. quinolinate synthase (rxn02988), EC 2.5.1.72
   Glycerone-phosphate + Iminoaspartate -> 2 H2O + Phosphate + H+ + Quinolinate  (cytosol)
   Genes: peg.1645

3. Nicotinate-nucleotide:pyrophosphate phosphoribosyltransferase (rxn02402), EC 2.4.2.19
   2 H+ + PRPP + Quinolinate -> CO2 + PPi + Nicotinate ribonucleotide  (cytosol)
   Genes: peg.1643

4. Nicotinate D-ribonucleotide:pyrophosphate phosphoribosyltransferase (rxn01265), EC 2.4.2.11
   PPi + Nicotinate ribonucleotide <-> H+ + PRPP + Niacin  (cytosol)
   Genes: peg.472

5. ATP:nicotinamide-nucleotide adenylyltransferase (rxn02155), EC 2.7.7.18
   ATP + Nicotinate ribonucleotide <-> PPi + Deamido-NAD  (cytosol)
   Genes: peg.1328

6. Deamino-NAD+:ammonia ligase (AMP-forming) (rxn00138), EC 6.3.1.5, 6.3.5.1
   ATP + NH3 + Deamido-NAD -> NAD + PPi + AMP  (cytosol)
   Genes: peg.554

7. ATP:NAD+ 2'-phosphotransferase (rxn00077), EC 2.7.1.23
   ATP + NAD <-> NADP + ADP  (cytosol)
   Genes: peg.735

8. Nicotinamide amidohydrolase (rxn00938), EC 3.5.1.19, 3.5.1.4
   H2O + Nicotinamide -> NH3 + Niacin  (cytosol)
   Genes: peg.1749

Genes: peg.472, peg.1645, peg.1643, peg.554, peg.1646, peg.735, peg.1328, peg.1749